Automatically generated from KEGG database (eljungqvist/eciGEL): Phenylalanine metabolism, Phenylalanine, tyrosine and tryptophan biosynthesis, Tropane, piperidine and pyridine alkaloid biosynthesis
Organism: an organism or community that the file does not name
6 reactions and 3 genes.

- 2-Oxoglutarate + L-Phenylalanine + 0.450568 prot_AKU25544.1 -> L-Glutamate + Phenylpyruvate in the cytosol. L-Phenylalanine:2-oxoglutarate aminotransferase (EC 2.6.1.1, 2.6.1.5, 2.6.1.9, 2.6.1.57), encoded by IB49_02630. Included by getKEGGModelForOrganism (using HMMs)
- L-Glutamate + Phenylpyruvate + 6.61848 prot_AKU25544.1 -> 2-Oxoglutarate + L-Phenylalanine in the cytosol. L-Phenylalanine:2-oxoglutarate aminotransferase (reversible) (EC 2.6.1.1, 2.6.1.5, 2.6.1.9, 2.6.1.57), encoded by IB49_02630. Included by getKEGGModelForOrganism (using HMMs)
- 2-Oxoglutarate + L-Phenylalanine + 0.0183714 prot_AKU26187.1 -> L-Glutamate + Phenylpyruvate in the cytosol. L-Phenylalanine:2-oxoglutarate aminotransferase (EC 2.6.1.1, 2.6.1.5, 2.6.1.9, 2.6.1.57), encoded by IB49_06635. Included by getKEGGModelForOrganism (using HMMs)
- L-Glutamate + Phenylpyruvate + 0.538443 prot_AKU26187.1 -> 2-Oxoglutarate + L-Phenylalanine in the cytosol. L-Phenylalanine:2-oxoglutarate aminotransferase (reversible) (EC 2.6.1.1, 2.6.1.5, 2.6.1.9, 2.6.1.57), encoded by IB49_06635. Included by getKEGGModelForOrganism (using HMMs)
- 2-Oxoglutarate + L-Phenylalanine + 1.9271 prot_AKU25609.1 -> L-Glutamate + Phenylpyruvate in the cytosol. L-Phenylalanine:2-oxoglutarate aminotransferase (EC 2.6.1.1, 2.6.1.5, 2.6.1.9, 2.6.1.57), encoded by IB49_03080. Included by getKEGGModelForOrganism (using HMMs)
- L-Glutamate + Phenylpyruvate + 0.0676542 prot_AKU25609.1 -> 2-Oxoglutarate + L-Phenylalanine in the cytosol. L-Phenylalanine:2-oxoglutarate aminotransferase (reversible) (EC 2.6.1.1, 2.6.1.5, 2.6.1.9, 2.6.1.57), encoded by IB49_03080. Included by getKEGGModelForOrganism (using HMMs)

Genes: IB49_02630, IB49_06635, IB49_03080